Lactobacillus delbrueckii subsp. bulgaricus ATCC 11842 = JCM 1002 (Tjmoutinho/Lactobacillus): Folate biosynthesis
Organism: Lactobacillus delbrueckii subsp. bulgaricus ATCC 11842 = JCM 1002
12 reactions and 18 genes.
The model file names no subsystems; reactions are grouped by the subsystem or pathway that their identifiers have in BiGG, VMH, KEGG or MetaCyc, so a group may be only a fragment of its pathway.

- H2O + GTP → Formamidopyrimidine nucleoside triphosphate in the cytosol. GTP 8,9-hydrolase (EC 3.5.4.16), encoded by (390333_._12_._peg_._2432 or 390333_._12_._peg_._2433) or (390333_._12_._peg_._1709 or 390333_._12_._peg_._1710 or 390333_._12_._peg_._1711 or 390333_._12_._peg_._1712).
- H2O + Formamidopyrimidine nucleoside triphosphate ⇌ Formate + H+ + 2,5-Diaminopyrimidine nucleoside triphosphate in the cytosol. formamidopyrimidine nucleoside triphosphate amidohydrolase (EC 3.5.4.16), encoded by (390333_._12_._peg_._2432 or 390333_._12_._peg_._2433) or (390333_._12_._peg_._1709 or 390333_._12_._peg_._1710 or 390333_._12_._peg_._1711 or 390333_._12_._peg_._1712).
- 2,5-Diaminopyrimidine nucleoside triphosphate ⇌ 2,5-Diamino-6-(5'-triphosphoryl-3',4'-trihydroxy-2'-oxopentyl)- amino-4-oxopyrimidine in the cytosol. 2,5-Diaminopyrimidine nucleoside triphosphate mutase (EC 3.5.4.16), encoded by (390333_._12_._peg_._2432 or 390333_._12_._peg_._2433) or (390333_._12_._peg_._1709 or 390333_._12_._peg_._1710 or 390333_._12_._peg_._1711 or 390333_._12_._peg_._1712).
- 2,5-Diamino-6-(5'-triphosphoryl-3',4'-trihydroxy-2'-oxopentyl)- amino-4-oxopyrimidine → H2O + 7,8-Dihydroneopterin 3'-triphosphate in the cytosol. 2-Amino-4-hydroxy-6-(erythro-1,2,3-trihydroxypropyl) dihydropteridine triphosphate hydrolase (EC 3.5.4.16), encoded by (390333_._12_._peg_._2432 or 390333_._12_._peg_._2433) or (390333_._12_._peg_._1709 or 390333_._12_._peg_._1710 or 390333_._12_._peg_._1711 or 390333_._12_._peg_._1712).
- H2O + 7,8-Dihydroneopterin 3'-triphosphate → PPi + 2 H+ + Dihydroneopterin phosphate in the cytosol. Dihydroneopterin triphosphate pyrophosphatase (EC 3.6.1.-, 3.6.1.67), encoded by 390333_._12_._peg_._2427.
- H2O + Dihydroneopterin phosphate → Phosphate + Dihydroneopterin in the cytosol. Dihydroneopterin monophosphate dephosphorylase (EC 3.6.1.-), encoded by 390333_._12_._peg_._2427.
- Dihydroneopterin ⇌ Glycolaldehyde + 6-hydroxymethyl dihydropterin in the cytosol. 2-amino-4-hydroxy-6-(D-erythro-1,2,3-trihydroxypropyl)-7,8-dihydropteridine glycolaldehyde-lyase (EC 4.1.2.25), encoded by 390333_._12_._peg_._2434 or 390333_._12_._peg_._2435.
- ATP + 6-hydroxymethyl dihydropterin ⇌ AMP + H+ + 2-Amino-4-hydroxy-6-hydroxymethyl-7-8-dihydropteridinediphosphate in the cytosol. ATP:2-amino-4-hydroxy-6-hydroxymethyl-7,8-dihydropteridine 6'-pyrophosphotransferase (EC 2.7.6.3), encoded by 390333_._12_._peg_._2432 or 390333_._12_._peg_._2433.
- ABEE + 2-Amino-4-hydroxy-6-hydroxymethyl-7-8-dihydropteridinediphosphate → PPi + H+ + Dihydropteroate in the cytosol. 2-amino-4-hydroxy-6-hydroxymethyl-7,8-dihydropteridine-diphosphate:4-aminobenzoate 2-amino-4-hydroxydihydropteridine-6-methenyltransferase (EC 2.5.1.15), encoded by 390333_._12_._peg_._2428 or 390333_._12_._peg_._2009.
- ABEE + 6-hydroxymethyl dihydropterin ⇌ H2O + Dihydropteroate in the cytosol. 2-amino-4-hydroxy-6-hydroxymethyl-7,8-dihydropteridine:4-aminobenzoate 2-amino-4-hydroxydihydropteridine-6-methenyltransferase (EC 2.5.1.15), encoded by 390333_._12_._peg_._2428 or 390333_._12_._peg_._2009.
- ATP + L-Glutamate + Dihydropteroate → ADP + Phosphate + H+ + Dihydrofolate in the cytosol. 7,8-dihydropteroate:L-glutamate ligase (ADP-forming) (EC 6.3.2.12, 6.3.2.17), encoded by (390333_._12_._peg_._2429 or 390333_._12_._peg_._2430 or 390333_._12_._peg_._2431 or 390333_._12_._peg_._555 or 390333_._12_._peg_._556 or 390333_._12_._peg_._557 or 390333_._12_._peg_._558) and (390333_._12_._peg_._2429 or 390333_._12_._peg_._2430 or 390333_._12_._peg_._2431 or 390333_._12_._peg_._555 or 390333_._12_._peg_._556 or 390333_._12_._peg_._557 or 390333_._12_._peg_._558).
- ATP + L-Glutamate + Tetrahydrofolate → ADP + Phosphate + H+ + THF-L-glutamate in the cytosol. Tetrahydrofolate:L-glutamate gamma-ligase (ADP-forming) (EC 6.3.2.17), encoded by (390333_._12_._peg_._2429 or 390333_._12_._peg_._2430 or 390333_._12_._peg_._2431 or 390333_._12_._peg_._555 or 390333_._12_._peg_._556 or 390333_._12_._peg_._557 or 390333_._12_._peg_._558) and (390333_._12_._peg_._2429 or 390333_._12_._peg_._2430 or 390333_._12_._peg_._2431 or 390333_._12_._peg_._555 or 390333_._12_._peg_._556 or 390333_._12_._peg_._557 or 390333_._12_._peg_._558).